Gut microbiome atlas model msp_0881: Pentose phosphate pathway
Organism: Haemophilus parainfluenzae (metagenomic species pangenome msp_0881)
15 reactions.
The model file names no subsystems; reactions are grouped by the subsystem or pathway that their identifiers have in BiGG, VMH, KEGG or MetaCyc, so a group may be only a fragment of its pathway.

1. ATP:D-ribose 5-phosphotransferase, EC 2.7.1.15
   ATP + D-Ribose -> ADP + ribose-5-phosphate  (cytosol)

2. ATP:D-ribose-5-phosphate pyrophosphotransferase, EC 2.7.6.1
   ATP + ribose-5-phosphate -> AMP + PRPP  (cytosol)

3. ATP:ribose-1,5-bisphosphate phosphotransferase, EC 2.7.4.23
   ATP + Ribose 1,5-bisphosphate <-> ADP + PRPP  (cytosol)

4. D-Ribose-5-phosphate ketol-isomerase, EC 5.3.1.6
   ribose-5-phosphate <-> D-Ribulose5-phosphate  (cytosol)

5. 6-Phospho-D-gluconate:NADP+ 2-oxidoreductase (decarboxylating), EC 1.1.1.44
   NADP + 6-Phospho-D-gluconate <-> NADPH + CO2 + D-Ribulose5-phosphate  (cytosol)

6. D-Ribulose-5-phosphate 3-epimerase, EC 5.1.3.1
   D-Ribulose5-phosphate <-> D-Xylulose5-phosphate  (cytosol)

7. D-Xylulose 5-phosphate D-glyceraldehyde-3-phosphate-lyase, EC 4.1.2.9
   Phosphate + H+ + D-Xylulose5-phosphate -> H2O + Glyceraldehyde3-phosphate + Acetylphosphate  (cytosol)

8. 2-Deoxy-D-ribose-5-phosphate acetaldehyde-lyase, EC 4.1.2.4
   deoxyribose-5-phosphate <-> Acetaldehyde + Glyceraldehyde3-phosphate  (cytosol)

9. Sedoheptulose-7-phosphate:D-glyceraldehyde-3-phosphate, EC 2.2.1.1
   Glyceraldehyde3-phosphate + Sedoheptulose7-phosphate -> ribose-5-phosphate + D-Xylulose5-phosphate  (cytosol)

10. Sedoheptulose-7-phosphate:D-glyceraldehyde-3-phosphate, EC 2.2.1.2
   Glyceraldehyde3-phosphate + Sedoheptulose7-phosphate <-> D-fructose-6-phosphate + D-Erythrose4-phosphate  (cytosol)

11. D-arabino-3-Hexulose 6-phosphate formaldehyde-lyase, EC 4.1.2.-
   Formaldehyde + D-Ribulose5-phosphate -> D-arabino-6-Phospho-hex-3-ulose  (cytosol)

12. beta-D-Glucose-6-phosphate:NADP+ 1-oxoreductase, EC 1.1.1.49
   NADP + beta-D-Glucose 6-phosphate <-> NADPH + H+ + 6-phospho-D-glucono-1-5-lactone  (cytosol)

13. 6-Phospho-D-glucono-1,5-lactone lactonohydrolase, EC 3.1.1.31
   H2O + 6-phospho-D-glucono-1-5-lactone -> H+ + 6-Phospho-D-gluconate  (cytosol)

14. Deoxyribokinase, EC 2.7.1.15
   ADP + deoxyribose-5-phosphate <-> ATP + Thyminose  (cytosol)

15. glycerate kinase, EC 2.7.1.31
   ATP + Glycerate -> ADP + 2-Phospho-D-glycerate  (cytosol)